Reactions with no subsystem in Saccharomyces cerevisiae S288C (part 22 of 132)
Subsystem of modelSCE_PH20 (edkerk/pcSecYeastSpecies), a genome-scale metabolic model of Saccharomyces cerevisiae S288C. It holds 21264 reactions and 874 genes.

reaction | equation | compartment | EC | gene rule | PMID
r_2203_2_fwd: fatty-acid--CoA ligase (hexadecenoate), lipid particle | CoA + ATP + palmitoleate -> diphosphate + AMP + palmitoleoyl-CoA(4-) | lipid particle | - | FAA1 | -
r_2203_2_rvs: fatty-acid--CoA ligase (hexadecenoate), lipid particle | diphosphate + AMP + palmitoleoyl-CoA(4-) -> CoA + ATP + palmitoleate | lipid particle | - | FAA1 | -
r_2317: glycerol-3-phosphate acyltransferase (16:1), lipid particle | palmitoleoyl-CoA(4-) + glycerol 3-phosphate -> CoA + 1-acyl-sn-glycerol 3-phosphate (16:1) | lipid particle | - | GPT2 | -
r_2341_1: 1-acyl-sn-glycerol-3-phosphate acyltransferase (1-16:1, 2-18:1), lipid particle | oleoyl-CoA + 1-acyl-sn-glycerol 3-phosphate (16:1) -> CoA + phosphatidate (1-16:1, 2-18:1) | lipid particle | - | SLC1 | -
r_2341_2: 1-acyl-sn-glycerol-3-phosphate acyltransferase (1-16:1, 2-18:1), lipid particle | oleoyl-CoA + 1-acyl-sn-glycerol 3-phosphate (16:1) -> CoA + phosphatidate (1-16:1, 2-18:1) | lipid particle | - | TGL4 | -
r_2341_3: 1-acyl-sn-glycerol-3-phosphate acyltransferase (1-16:1, 2-18:1), lipid particle | oleoyl-CoA + 1-acyl-sn-glycerol 3-phosphate (16:1) -> CoA + phosphatidate (1-16:1, 2-18:1) | lipid particle | - | TGL5 | -
r_2321: dihydroxyacetone phosphate acyltransferase (16:1), lipid particle | palmitoleoyl-CoA(4-) + dihydroxyacetone phosphate -> CoA + acylglycerone phosphate (16:1) | lipid particle | - | GPT2 | -
r_2329: acyl dhap reductase (16:1), lipid particle | H+ + acylglycerone phosphate (16:1) + NADPH -> 1-acyl-sn-glycerol 3-phosphate (16:1) + NADP(+) | lipid particle | - | AYR1 | -
r_2408: diacylglycerol acyltransferase (1-16:0, 2-16:1, 3-16:1), lipid particle | palmitoleoyl-CoA(4-) + diglyceride (1-16:0, 2-16:1) -> CoA + triglyceride (1-16:0, 2-16:1, 3-16:1) | lipid particle | - | DGA1 | -
r_3265_1: TAG lipase (1-16:0, 2-16:1, 3-16:1), lipid particle | triglyceride (1-16:0, 2-16:1, 3-16:1) + H2O -> H+ + palmitoleate + diglyceride (1-16:0, 2-16:1) | lipid particle | - | LDH1 | -
r_2400: diacylglycerol acyltransferase (1-16:0, 2-16:1, 3-16:0), lipid particle | palmitoyl-CoA + diglyceride (1-16:0, 2-16:1) -> CoA + triglyceride (1-16:0, 2-16:1, 3-16:0) | lipid particle | - | DGA1 | -
r_3264_1: TAG lipase (1-16:0, 2-16:1, 3-16:0), lipid particle | triglyceride (1-16:0, 2-16:1, 3-16:0) + H2O -> H+ + palmitate + diglyceride (1-16:0, 2-16:1) | lipid particle | - | LDH1 | -
r_2202_1_fwd: fatty-acid--CoA ligase (hexadecanoate), lipid particle | CoA + ATP + palmitate -> diphosphate + AMP + palmitoyl-CoA | lipid particle | - | FAA4 | -
r_2202_1_rvs: fatty-acid--CoA ligase (hexadecanoate), lipid particle | diphosphate + AMP + palmitoyl-CoA -> CoA + ATP + palmitate | lipid particle | - | FAA4 | -
r_2202_2_fwd: fatty-acid--CoA ligase (hexadecanoate), lipid particle | CoA + ATP + palmitate -> diphosphate + AMP + palmitoyl-CoA | lipid particle | - | FAA1 | -
r_2202_2_rvs: fatty-acid--CoA ligase (hexadecanoate), lipid particle | diphosphate + AMP + palmitoyl-CoA -> CoA + ATP + palmitate | lipid particle | - | FAA1 | -
r_2316: glycerol-3-phosphate acyltransferase (16:0), lipid particle | palmitoyl-CoA + glycerol 3-phosphate -> CoA + 1-acyl-sn-glycerol 3-phosphate (16:0) | lipid particle | - | GPT2 | -
r_2340_1: 1-acyl-sn-glycerol-3-phosphate acyltransferase (1-16:0, 2-18:1), lipid particle | oleoyl-CoA + 1-acyl-sn-glycerol 3-phosphate (16:0) -> CoA + phosphatidate (1-16:0, 2-18:1) | lipid particle | - | SLC1 | -
r_2340_2: 1-acyl-sn-glycerol-3-phosphate acyltransferase (1-16:0, 2-18:1), lipid particle | oleoyl-CoA + 1-acyl-sn-glycerol 3-phosphate (16:0) -> CoA + phosphatidate (1-16:0, 2-18:1) | lipid particle | - | TGL4 | -
r_2340_3: 1-acyl-sn-glycerol-3-phosphate acyltransferase (1-16:0, 2-18:1), lipid particle | oleoyl-CoA + 1-acyl-sn-glycerol 3-phosphate (16:0) -> CoA + phosphatidate (1-16:0, 2-18:1) | lipid particle | - | TGL5 | -
r_2320: dihydroxyacetone phosphate acyltransferase (16:0), lipid particle | palmitoyl-CoA + dihydroxyacetone phosphate -> CoA + acylglycerone phosphate (16:0) | lipid particle | - | GPT2 | -
r_2328: acyl dhap reductase (16:0), lipid particle | H+ + acylglycerone phosphate (16:0) + NADPH -> 1-acyl-sn-glycerol 3-phosphate (16:0) + NADP(+) | lipid particle | - | AYR1 | -
r_2401: diacylglycerol acyltransferase (1-16:0, 2-18:1, 3-16:0), lipid particle | palmitoyl-CoA + diglyceride (1-16:0, 2-18:1) -> CoA + triglyceride (1-16:0, 2-18:1, 3-16:0) | lipid particle | - | DGA1 | -
r_3280_1: TAG lipase (1-16:0, 2-18:1, 3-16:0), lipid particle | triglyceride (1-16:0, 2-18:1, 3-16:0) + H2O -> H+ + palmitate + diglyceride (1-16:0, 2-18:1) | lipid particle | - | LDH1 | -
r_2409: diacylglycerol acyltransferase (1-16:0, 2-18:1, 3-16:1), lipid particle | palmitoleoyl-CoA(4-) + diglyceride (1-16:0, 2-18:1) -> CoA + triglyceride (1-16:0, 2-18:1, 3-16:1) | lipid particle | - | DGA1 | -
r_3281_1: TAG lipase (1-16:0, 2-18:1, 3-16:1), lipid particle | triglyceride (1-16:0, 2-18:1, 3-16:1) + H2O -> H+ + palmitoleate + diglyceride (1-16:0, 2-18:1) | lipid particle | - | LDH1 | -
r_2417: diacylglycerol acyltransferase (1-16:0, 2-18:1, 3-18:0), lipid particle | stearoyl-CoA + diglyceride (1-16:0, 2-18:1) -> CoA + triglyceride (1-16:0, 2-18:1, 3-18:0) | lipid particle | - | DGA1 | -
r_3282_1: TAG lipase (1-16:0, 2-18:1, 3-18:0), lipid particle | triglyceride (1-16:0, 2-18:1, 3-18:0) + H2O -> H+ + stearate + diglyceride (1-16:0, 2-18:1) | lipid particle | - | LDH1 | -
r_2204_1_fwd: fatty-acid--CoA ligase (octadecanoate), lipid particle | CoA + ATP + stearate -> diphosphate + AMP + stearoyl-CoA | lipid particle | - | FAA4 | -
r_2204_1_rvs: fatty-acid--CoA ligase (octadecanoate), lipid particle | diphosphate + AMP + stearoyl-CoA -> CoA + ATP + stearate | lipid particle | - | FAA4 | -
r_2204_2_fwd: fatty-acid--CoA ligase (octadecanoate), lipid particle | CoA + ATP + stearate -> diphosphate + AMP + stearoyl-CoA | lipid particle | - | FAA1 | -
r_2204_2_rvs: fatty-acid--CoA ligase (octadecanoate), lipid particle | diphosphate + AMP + stearoyl-CoA -> CoA + ATP + stearate | lipid particle | - | FAA1 | -
r_2318: glycerol-3-phosphate acyltransferase (18:0), lipid particle | stearoyl-CoA + glycerol 3-phosphate -> CoA + 1-acyl-sn-glycerol 3-phosphate (18:0) | lipid particle | - | GPT2 | -
r_2342_1: 1-acyl-sn-glycerol-3-phosphate acyltransferase (1-18:0, 2-18:1), lipid particle | oleoyl-CoA + 1-acyl-sn-glycerol 3-phosphate (18:0) -> CoA + phosphatidate (1-18:0, 2-18:1) | lipid particle | - | SLC1 | -
r_2342_2: 1-acyl-sn-glycerol-3-phosphate acyltransferase (1-18:0, 2-18:1), lipid particle | oleoyl-CoA + 1-acyl-sn-glycerol 3-phosphate (18:0) -> CoA + phosphatidate (1-18:0, 2-18:1) | lipid particle | - | TGL4 | -
r_2342_3: 1-acyl-sn-glycerol-3-phosphate acyltransferase (1-18:0, 2-18:1), lipid particle | oleoyl-CoA + 1-acyl-sn-glycerol 3-phosphate (18:0) -> CoA + phosphatidate (1-18:0, 2-18:1) | lipid particle | - | TGL5 | -
r_2322: dihydroxyacetone phosphate acyltransferase (18:0), lipid particle | stearoyl-CoA + dihydroxyacetone phosphate -> CoA + acylglycerone phosphate (18:0) | lipid particle | - | GPT2 | -
r_2330: acyl dhap reductase (18:0), lipid particle | H+ + acylglycerone phosphate (18:0) + NADPH -> 1-acyl-sn-glycerol 3-phosphate (18:0) + NADP(+) | lipid particle | - | AYR1 | -
r_2416: diacylglycerol acyltransferase (1-16:0, 2-16:1, 3-18:0), lipid particle | stearoyl-CoA + diglyceride (1-16:0, 2-16:1) -> CoA + triglyceride (1-16:0, 2-16:1, 3-18:0) | lipid particle | - | DGA1 | -
r_3266_1: TAG lipase (1-16:0, 2-16:1, 3-18:0), lipid particle | triglyceride (1-16:0, 2-16:1, 3-18:0) + H2O -> H+ + stearate + diglyceride (1-16:0, 2-16:1) | lipid particle | - | LDH1 | -
r_2424: diacylglycerol acyltransferase (1-16:0, 2-16:1, 3-18:1), lipid particle | oleoyl-CoA + diglyceride (1-16:0, 2-16:1) -> CoA + triglyceride (1-16:0, 2-16:1, 3-18:1) | lipid particle | - | DGA1 | -
r_3267_1: TAG lipase (1-16:0, 2-16:1, 3-18:1), lipid particle | triglyceride (1-16:0, 2-16:1, 3-18:1) + H2O -> H+ + oleate + diglyceride (1-16:0, 2-16:1) | lipid particle | - | LDH1 | -
r_2205_1_fwd: fatty-acid--CoA ligase (octadecenoate), lipid particle | CoA + ATP + oleate -> diphosphate + AMP + oleoyl-CoA | lipid particle | - | FAA4 | -
r_2205_1_rvs: fatty-acid--CoA ligase (octadecenoate), lipid particle | diphosphate + AMP + oleoyl-CoA -> CoA + ATP + oleate | lipid particle | - | FAA4 | -
r_2205_2_fwd: fatty-acid--CoA ligase (octadecenoate), lipid particle | CoA + ATP + oleate -> diphosphate + AMP + oleoyl-CoA | lipid particle | - | FAA1 | -
r_2205_2_rvs: fatty-acid--CoA ligase (octadecenoate), lipid particle | diphosphate + AMP + oleoyl-CoA -> CoA + ATP + oleate | lipid particle | - | FAA1 | -
r_2319: glycerol-3-phosphate acyltransferase (18:1), lipid particle | oleoyl-CoA + glycerol 3-phosphate -> CoA + 1-acyl-sn-glycerol 3-phosphate (18:1) | lipid particle | - | GPT2 | -
r_2343_1: 1-acyl-sn-glycerol-3-phosphate acyltransferase (1-18:1, 2-18:1), lipid particle | oleoyl-CoA + 1-acyl-sn-glycerol 3-phosphate (18:1) -> CoA + phosphatidate (1-18:1, 2-18:1) | lipid particle | - | SLC1 | -
r_2343_2: 1-acyl-sn-glycerol-3-phosphate acyltransferase (1-18:1, 2-18:1), lipid particle | oleoyl-CoA + 1-acyl-sn-glycerol 3-phosphate (18:1) -> CoA + phosphatidate (1-18:1, 2-18:1) | lipid particle | - | TGL4 | -
r_2343_3: 1-acyl-sn-glycerol-3-phosphate acyltransferase (1-18:1, 2-18:1), lipid particle | oleoyl-CoA + 1-acyl-sn-glycerol 3-phosphate (18:1) -> CoA + phosphatidate (1-18:1, 2-18:1) | lipid particle | - | TGL5 | -
r_2323: dihydroxyacetone phosphate acyltransferase (18:1), lipid particle | oleoyl-CoA + dihydroxyacetone phosphate -> CoA + acylglycerone phosphate (18:1) | lipid particle | - | GPT2 | -
r_2331: acyl dhap reductase (18:1), lipid particle | H+ + acylglycerone phosphate (18:1) + NADPH -> 1-acyl-sn-glycerol 3-phosphate (18:1) + NADP(+) | lipid particle | - | AYR1 | -
r_2425: diacylglycerol acyltransferase (1-16:0, 2-18:1, 3-18:1), lipid particle | oleoyl-CoA + diglyceride (1-16:0, 2-18:1) -> CoA + triglyceride (1-16:0, 2-18:1, 3-18:1) | lipid particle | - | DGA1 | -
r_3283_1: TAG lipase (1-16:0, 2-18:1, 3-18:1), lipid particle | triglyceride (1-16:0, 2-18:1, 3-18:1) + H2O -> H+ + oleate + diglyceride (1-16:0, 2-18:1) | lipid particle | - | LDH1 | -
r_3300: DAG lipase (1-16:0, 2-18:1), lipid particle | diglyceride (1-16:0, 2-18:1) + H2O -> H+ + oleate + 1-monoglyceride (16:0) | lipid particle | - | TGL3 | -
r_3308: MAG lipase (1-16:0), lipid particle | H2O + 1-monoglyceride (16:0) -> H+ + palmitate + glycerol | lipid particle | - | YJU3 | -
r_3283_2: TAG lipase (1-16:0, 2-18:1, 3-18:1), lipid particle | triglyceride (1-16:0, 2-18:1, 3-18:1) + H2O -> H+ + oleate + diglyceride (1-16:0, 2-18:1) | lipid particle | - | TGL4 | -
r_3283_3: TAG lipase (1-16:0, 2-18:1, 3-18:1), lipid particle | triglyceride (1-16:0, 2-18:1, 3-18:1) + H2O -> H+ + oleate + diglyceride (1-16:0, 2-18:1) | lipid particle | - | TGL3 | -
r_3283_4: TAG lipase (1-16:0, 2-18:1, 3-18:1), lipid particle | triglyceride (1-16:0, 2-18:1, 3-18:1) + H2O -> H+ + oleate + diglyceride (1-16:0, 2-18:1) | lipid particle | - | TGL5 | -
r_2426: diacylglycerol acyltransferase (1-16:1, 2-16:1, 3-18:1), lipid particle | oleoyl-CoA + diglyceride (1-16:1, 2-16:1) -> CoA + triglyceride (1-16:1, 2-16:1, 3-18:1) | lipid particle | - | DGA1 | -
r_3271_1: TAG lipase (1-16:1, 2-16:1, 3-18:1), lipid particle | triglyceride (1-16:1, 2-16:1, 3-18:1) + H2O -> H+ + oleate + diglyceride (1-16:1, 2-16:1) | lipid particle | - | LDH1 | -
r_2402: diacylglycerol acyltransferase (1-16:1, 2-16:1, 3-16:0), lipid particle | palmitoyl-CoA + diglyceride (1-16:1, 2-16:1) -> CoA + triglyceride (1-16:1, 2-16:1, 3-16:0) | lipid particle | - | DGA1 | -
r_3268_1: TAG lipase (1-16:1, 2-16:1, 3-16:0), lipid particle | triglyceride (1-16:1, 2-16:1, 3-16:0) + H2O -> H+ + palmitate + diglyceride (1-16:1, 2-16:1) | lipid particle | - | LDH1 | -
r_2410: diacylglycerol acyltransferase (1-16:1, 2-16:1, 3-16:1), lipid particle | palmitoleoyl-CoA(4-) + diglyceride (1-16:1, 2-16:1) -> CoA + triglyceride (1-16:1, 2-16:1, 3-16:1) | lipid particle | - | DGA1 | -
r_3269_1: TAG lipase (1-16:1, 2-16:1, 3-16:1), lipid particle | triglyceride (1-16:1, 2-16:1, 3-16:1) + H2O -> H+ + palmitoleate + diglyceride (1-16:1, 2-16:1) | lipid particle | - | LDH1 | -
r_2418: diacylglycerol acyltransferase (1-16:1, 2-16:1, 3-18:0), lipid particle | stearoyl-CoA + diglyceride (1-16:1, 2-16:1) -> CoA + triglyceride (1-16:1, 2-16:1, 3-18:0) | lipid particle | - | DGA1 | -
r_3270_1: TAG lipase (1-16:1, 2-16:1, 3-18:0), lipid particle | triglyceride (1-16:1, 2-16:1, 3-18:0) + H2O -> H+ + stearate + diglyceride (1-16:1, 2-16:1) | lipid particle | - | LDH1 | -
r_3297_1: DAG lipase (1-16:1, 2-16:1), lipid particle | diglyceride (1-16:1, 2-16:1) + H2O -> H+ + palmitoleate + 1-monoglyceride (16:1) | lipid particle | - | ATG15 | -
r_3309: MAG lipase (1-16:1), lipid particle | H2O + 1-monoglyceride (16:1) -> H+ + palmitoleate + glycerol | lipid particle | - | YJU3 | -
r_3297_2: DAG lipase (1-16:1, 2-16:1), lipid particle | diglyceride (1-16:1, 2-16:1) + H2O -> H+ + palmitoleate + 1-monoglyceride (16:1) | lipid particle | - | TGL3 | -
r_3270_2: TAG lipase (1-16:1, 2-16:1, 3-18:0), lipid particle | triglyceride (1-16:1, 2-16:1, 3-18:0) + H2O -> H+ + stearate + diglyceride (1-16:1, 2-16:1) | lipid particle | - | TGL4 | -
r_3270_3: TAG lipase (1-16:1, 2-16:1, 3-18:0), lipid particle | triglyceride (1-16:1, 2-16:1, 3-18:0) + H2O -> H+ + stearate + diglyceride (1-16:1, 2-16:1) | lipid particle | - | TGL3 | -
r_3270_4: TAG lipase (1-16:1, 2-16:1, 3-18:0), lipid particle | triglyceride (1-16:1, 2-16:1, 3-18:0) + H2O -> H+ + stearate + diglyceride (1-16:1, 2-16:1) | lipid particle | - | TGL5 | -
r_3269_2: TAG lipase (1-16:1, 2-16:1, 3-16:1), lipid particle | triglyceride (1-16:1, 2-16:1, 3-16:1) + H2O -> H+ + palmitoleate + diglyceride (1-16:1, 2-16:1) | lipid particle | - | TGL4 | -
r_3269_3: TAG lipase (1-16:1, 2-16:1, 3-16:1), lipid particle | triglyceride (1-16:1, 2-16:1, 3-16:1) + H2O -> H+ + palmitoleate + diglyceride (1-16:1, 2-16:1) | lipid particle | - | TGL3 | -
r_3269_4: TAG lipase (1-16:1, 2-16:1, 3-16:1), lipid particle | triglyceride (1-16:1, 2-16:1, 3-16:1) + H2O -> H+ + palmitoleate + diglyceride (1-16:1, 2-16:1) | lipid particle | - | TGL5 | -
r_3268_2: TAG lipase (1-16:1, 2-16:1, 3-16:0), lipid particle | triglyceride (1-16:1, 2-16:1, 3-16:0) + H2O -> H+ + palmitate + diglyceride (1-16:1, 2-16:1) | lipid particle | - | TGL4 | -
r_3268_3: TAG lipase (1-16:1, 2-16:1, 3-16:0), lipid particle | triglyceride (1-16:1, 2-16:1, 3-16:0) + H2O -> H+ + palmitate + diglyceride (1-16:1, 2-16:1) | lipid particle | - | TGL3 | -
r_3268_4: TAG lipase (1-16:1, 2-16:1, 3-16:0), lipid particle | triglyceride (1-16:1, 2-16:1, 3-16:0) + H2O -> H+ + palmitate + diglyceride (1-16:1, 2-16:1) | lipid particle | - | TGL5 | -
r_3271_2: TAG lipase (1-16:1, 2-16:1, 3-18:1), lipid particle | triglyceride (1-16:1, 2-16:1, 3-18:1) + H2O -> H+ + oleate + diglyceride (1-16:1, 2-16:1) | lipid particle | - | TGL4 | -
r_3271_3: TAG lipase (1-16:1, 2-16:1, 3-18:1), lipid particle | triglyceride (1-16:1, 2-16:1, 3-18:1) + H2O -> H+ + oleate + diglyceride (1-16:1, 2-16:1) | lipid particle | - | TGL3 | -
r_3271_4: TAG lipase (1-16:1, 2-16:1, 3-18:1), lipid particle | triglyceride (1-16:1, 2-16:1, 3-18:1) + H2O -> H+ + oleate + diglyceride (1-16:1, 2-16:1) | lipid particle | - | TGL5 | -
r_2427: diacylglycerol acyltransferase (1-16:1, 2-18:1, 3-18:1), lipid particle | oleoyl-CoA + diglyceride (1-16:1, 2-18:1) -> CoA + triglyceride (1-16:1, 2-18:1, 3-18:1) | lipid particle | - | DGA1 | -
r_3287_1: TAG lipase (1-16:1, 2-18:1, 3-18:1), lipid particle | triglyceride (1-16:1, 2-18:1, 3-18:1) + H2O -> H+ + oleate + diglyceride (1-16:1, 2-18:1) | lipid particle | - | LDH1 | -
r_2403: diacylglycerol acyltransferase (1-16:1, 2-18:1, 3-16:0), lipid particle | palmitoyl-CoA + diglyceride (1-16:1, 2-18:1) -> CoA + triglyceride (1-16:1, 2-18:1, 3-16:0) | lipid particle | - | DGA1 | -
r_3284_1: TAG lipase (1-16:1, 2-18:1, 3-16:0), lipid particle | triglyceride (1-16:1, 2-18:1, 3-16:0) + H2O -> H+ + palmitate + diglyceride (1-16:1, 2-18:1) | lipid particle | - | LDH1 | -
r_2411: diacylglycerol acyltransferase (1-16:1, 2-18:1, 3-16:1), lipid particle | palmitoleoyl-CoA(4-) + diglyceride (1-16:1, 2-18:1) -> CoA + triglyceride (1-16:1, 2-18:1, 3-16:1) | lipid particle | - | DGA1 | -
r_3285_1: TAG lipase (1-16:1, 2-18:1, 3-16:1), lipid particle | triglyceride (1-16:1, 2-18:1, 3-16:1) + H2O -> H+ + palmitoleate + diglyceride (1-16:1, 2-18:1) | lipid particle | - | LDH1 | -
r_2419: diacylglycerol acyltransferase (1-16:1, 2-18:1, 3-18:0), lipid particle | stearoyl-CoA + diglyceride (1-16:1, 2-18:1) -> CoA + triglyceride (1-16:1, 2-18:1, 3-18:0) | lipid particle | - | DGA1 | -
r_3286_1: TAG lipase (1-16:1, 2-18:1, 3-18:0), lipid particle | triglyceride (1-16:1, 2-18:1, 3-18:0) + H2O -> H+ + stearate + diglyceride (1-16:1, 2-18:1) | lipid particle | - | LDH1 | -
r_3301: DAG lipase (1-16:1, 2-18:1), lipid particle | diglyceride (1-16:1, 2-18:1) + H2O -> H+ + oleate + 1-monoglyceride (16:1) | lipid particle | - | TGL3 | -
r_3286_2: TAG lipase (1-16:1, 2-18:1, 3-18:0), lipid particle | triglyceride (1-16:1, 2-18:1, 3-18:0) + H2O -> H+ + stearate + diglyceride (1-16:1, 2-18:1) | lipid particle | - | TGL4 | -
r_3286_3: TAG lipase (1-16:1, 2-18:1, 3-18:0), lipid particle | triglyceride (1-16:1, 2-18:1, 3-18:0) + H2O -> H+ + stearate + diglyceride (1-16:1, 2-18:1) | lipid particle | - | TGL3 | -
r_3286_4: TAG lipase (1-16:1, 2-18:1, 3-18:0), lipid particle | triglyceride (1-16:1, 2-18:1, 3-18:0) + H2O -> H+ + stearate + diglyceride (1-16:1, 2-18:1) | lipid particle | - | TGL5 | -
r_3285_2: TAG lipase (1-16:1, 2-18:1, 3-16:1), lipid particle | triglyceride (1-16:1, 2-18:1, 3-16:1) + H2O -> H+ + palmitoleate + diglyceride (1-16:1, 2-18:1) | lipid particle | - | TGL4 | -
r_3285_3: TAG lipase (1-16:1, 2-18:1, 3-16:1), lipid particle | triglyceride (1-16:1, 2-18:1, 3-16:1) + H2O -> H+ + palmitoleate + diglyceride (1-16:1, 2-18:1) | lipid particle | - | TGL3 | -
r_3285_4: TAG lipase (1-16:1, 2-18:1, 3-16:1), lipid particle | triglyceride (1-16:1, 2-18:1, 3-16:1) + H2O -> H+ + palmitoleate + diglyceride (1-16:1, 2-18:1) | lipid particle | - | TGL5 | -
r_3284_2: TAG lipase (1-16:1, 2-18:1, 3-16:0), lipid particle | triglyceride (1-16:1, 2-18:1, 3-16:0) + H2O -> H+ + palmitate + diglyceride (1-16:1, 2-18:1) | lipid particle | - | TGL4 | -
r_3284_3: TAG lipase (1-16:1, 2-18:1, 3-16:0), lipid particle | triglyceride (1-16:1, 2-18:1, 3-16:0) + H2O -> H+ + palmitate + diglyceride (1-16:1, 2-18:1) | lipid particle | - | TGL3 | -
r_3284_4: TAG lipase (1-16:1, 2-18:1, 3-16:0), lipid particle | triglyceride (1-16:1, 2-18:1, 3-16:0) + H2O -> H+ + palmitate + diglyceride (1-16:1, 2-18:1) | lipid particle | - | TGL5 | -
r_3287_2: TAG lipase (1-16:1, 2-18:1, 3-18:1), lipid particle | triglyceride (1-16:1, 2-18:1, 3-18:1) + H2O -> H+ + oleate + diglyceride (1-16:1, 2-18:1) | lipid particle | - | TGL4 | -
r_3287_3: TAG lipase (1-16:1, 2-18:1, 3-18:1), lipid particle | triglyceride (1-16:1, 2-18:1, 3-18:1) + H2O -> H+ + oleate + diglyceride (1-16:1, 2-18:1) | lipid particle | - | TGL3 | -
r_3287_4: TAG lipase (1-16:1, 2-18:1, 3-18:1), lipid particle | triglyceride (1-16:1, 2-18:1, 3-18:1) + H2O -> H+ + oleate + diglyceride (1-16:1, 2-18:1) | lipid particle | - | TGL5 | -
r_2428: diacylglycerol acyltransferase (1-18:0, 2-16:1, 3-18:1), lipid particle | oleoyl-CoA + diglyceride (1-18:0, 2-16:1) -> CoA + triglyceride (1-18:0, 2-16:1, 3-18:1) | lipid particle | - | DGA1 | -
r_3275_1: TAG lipase (1-18:0, 2-16:1, 3-18:1), lipid particle | triglyceride (1-18:0, 2-16:1, 3-18:1) + H2O -> H+ + oleate + diglyceride (1-18:0, 2-16:1) | lipid particle | - | LDH1 | -
r_2404: diacylglycerol acyltransferase (1-18:0, 2-16:1, 3-16:0), lipid particle | palmitoyl-CoA + diglyceride (1-18:0, 2-16:1) -> CoA + triglyceride (1-18:0, 2-16:1, 3-16:0) | lipid particle | - | DGA1 | -
r_3272_1: TAG lipase (1-18:0, 2-16:1, 3-16:0), lipid particle | triglyceride (1-18:0, 2-16:1, 3-16:0) + H2O -> H+ + palmitate + diglyceride (1-18:0, 2-16:1) | lipid particle | - | LDH1 | -
r_2412: diacylglycerol acyltransferase (1-18:0, 2-16:1, 3-16:1), lipid particle | palmitoleoyl-CoA(4-) + diglyceride (1-18:0, 2-16:1) -> CoA + triglyceride (1-18:0, 2-16:1, 3-16:1) | lipid particle | - | DGA1 | -
r_3273_1: TAG lipase (1-18:0, 2-16:1, 3-16:1), lipid particle | triglyceride (1-18:0, 2-16:1, 3-16:1) + H2O -> H+ + palmitoleate + diglyceride (1-18:0, 2-16:1) | lipid particle | - | LDH1 | -
r_2420: diacylglycerol acyltransferase (1-18:0, 2-16:1, 3-18:0), lipid particle | stearoyl-CoA + diglyceride (1-18:0, 2-16:1) -> CoA + triglyceride (1-18:0, 2-16:1, 3-18:0) | lipid particle | - | DGA1 | -
r_3274_1: TAG lipase (1-18:0, 2-16:1, 3-18:0), lipid particle | triglyceride (1-18:0, 2-16:1, 3-18:0) + H2O -> H+ + stearate + diglyceride (1-18:0, 2-16:1) | lipid particle | - | LDH1 | -
r_3298: DAG lipase (1-18:0, 2-16:1), lipid particle | diglyceride (1-18:0, 2-16:1) + H2O -> H+ + palmitoleate + 1-monoglyceride (18:0) | lipid particle | - | TGL3 | -
r_3310: MAG lipase (1-18:0), lipid particle | H2O + 1-monoglyceride (18:0) -> H+ + stearate + glycerol | lipid particle | - | YJU3 | -
r_3274_2: TAG lipase (1-18:0, 2-16:1, 3-18:0), lipid particle | triglyceride (1-18:0, 2-16:1, 3-18:0) + H2O -> H+ + stearate + diglyceride (1-18:0, 2-16:1) | lipid particle | - | TGL4 | -
r_3274_3: TAG lipase (1-18:0, 2-16:1, 3-18:0), lipid particle | triglyceride (1-18:0, 2-16:1, 3-18:0) + H2O -> H+ + stearate + diglyceride (1-18:0, 2-16:1) | lipid particle | - | TGL3 | -
r_3274_4: TAG lipase (1-18:0, 2-16:1, 3-18:0), lipid particle | triglyceride (1-18:0, 2-16:1, 3-18:0) + H2O -> H+ + stearate + diglyceride (1-18:0, 2-16:1) | lipid particle | - | TGL5 | -
r_3273_2: TAG lipase (1-18:0, 2-16:1, 3-16:1), lipid particle | triglyceride (1-18:0, 2-16:1, 3-16:1) + H2O -> H+ + palmitoleate + diglyceride (1-18:0, 2-16:1) | lipid particle | - | TGL4 | -
r_3273_3: TAG lipase (1-18:0, 2-16:1, 3-16:1), lipid particle | triglyceride (1-18:0, 2-16:1, 3-16:1) + H2O -> H+ + palmitoleate + diglyceride (1-18:0, 2-16:1) | lipid particle | - | TGL3 | -
r_3273_4: TAG lipase (1-18:0, 2-16:1, 3-16:1), lipid particle | triglyceride (1-18:0, 2-16:1, 3-16:1) + H2O -> H+ + palmitoleate + diglyceride (1-18:0, 2-16:1) | lipid particle | - | TGL5 | -
r_3272_2: TAG lipase (1-18:0, 2-16:1, 3-16:0), lipid particle | triglyceride (1-18:0, 2-16:1, 3-16:0) + H2O -> H+ + palmitate + diglyceride (1-18:0, 2-16:1) | lipid particle | - | TGL4 | -
r_3272_3: TAG lipase (1-18:0, 2-16:1, 3-16:0), lipid particle | triglyceride (1-18:0, 2-16:1, 3-16:0) + H2O -> H+ + palmitate + diglyceride (1-18:0, 2-16:1) | lipid particle | - | TGL3 | -
r_3272_4: TAG lipase (1-18:0, 2-16:1, 3-16:0), lipid particle | triglyceride (1-18:0, 2-16:1, 3-16:0) + H2O -> H+ + palmitate + diglyceride (1-18:0, 2-16:1) | lipid particle | - | TGL5 | -
r_3275_2: TAG lipase (1-18:0, 2-16:1, 3-18:1), lipid particle | triglyceride (1-18:0, 2-16:1, 3-18:1) + H2O -> H+ + oleate + diglyceride (1-18:0, 2-16:1) | lipid particle | - | TGL4 | -
r_3275_3: TAG lipase (1-18:0, 2-16:1, 3-18:1), lipid particle | triglyceride (1-18:0, 2-16:1, 3-18:1) + H2O -> H+ + oleate + diglyceride (1-18:0, 2-16:1) | lipid particle | - | TGL3 | -
r_3275_4: TAG lipase (1-18:0, 2-16:1, 3-18:1), lipid particle | triglyceride (1-18:0, 2-16:1, 3-18:1) + H2O -> H+ + oleate + diglyceride (1-18:0, 2-16:1) | lipid particle | - | TGL5 | -
r_2429: diacylglycerol acyltransferase (1-18:0, 2-18:1, 3-18:1), lipid particle | oleoyl-CoA + diglyceride (1-18:0, 2-18:1) -> CoA + triglyceride (1-18:0, 2-18:1, 3-18:1) | lipid particle | - | DGA1 | -
r_3291_1: TAG lipase (1-18:0, 2-18:1, 3-18:1), lipid particle | triglyceride (1-18:0, 2-18:1, 3-18:1) + H2O -> H+ + oleate + diglyceride (1-18:0, 2-18:1) | lipid particle | - | LDH1 | -
r_2405: diacylglycerol acyltransferase (1-18:0, 2-18:1, 3-16:0), lipid particle | palmitoyl-CoA + diglyceride (1-18:0, 2-18:1) -> CoA + triglyceride (1-18:0, 2-18:1, 3-16:0) | lipid particle | - | DGA1 | -
r_3288_1: TAG lipase (1-18:0, 2-18:1, 3-16:0), lipid particle | triglyceride (1-18:0, 2-18:1, 3-16:0) + H2O -> H+ + palmitate + diglyceride (1-18:0, 2-18:1) | lipid particle | - | LDH1 | -
r_2413: diacylglycerol acyltransferase (1-18:0, 2-18:1, 3-16:1), lipid particle | palmitoleoyl-CoA(4-) + diglyceride (1-18:0, 2-18:1) -> CoA + triglyceride (1-18:0, 2-18:1, 3-16:1) | lipid particle | - | DGA1 | -
r_3289_1: TAG lipase (1-18:0, 2-18:1, 3-16:1), lipid particle | triglyceride (1-18:0, 2-18:1, 3-16:1) + H2O -> H+ + palmitoleate + diglyceride (1-18:0, 2-18:1) | lipid particle | - | LDH1 | -
r_2421: diacylglycerol acyltransferase (1-18:0, 2-18:1, 3-18:0), lipid particle | stearoyl-CoA + diglyceride (1-18:0, 2-18:1) -> CoA + triglyceride (1-18:0, 2-18:1, 3-18:0) | lipid particle | - | DGA1 | -
r_3290_1: TAG lipase (1-18:0, 2-18:1, 3-18:0), lipid particle | triglyceride (1-18:0, 2-18:1, 3-18:0) + H2O -> H+ + stearate + diglyceride (1-18:0, 2-18:1) | lipid particle | - | LDH1 | -
r_3302: DAG lipase (1-18:0, 2-18:1), lipid particle | diglyceride (1-18:0, 2-18:1) + H2O -> H+ + oleate + 1-monoglyceride (18:0) | lipid particle | - | TGL3 | -
r_3290_2: TAG lipase (1-18:0, 2-18:1, 3-18:0), lipid particle | triglyceride (1-18:0, 2-18:1, 3-18:0) + H2O -> H+ + stearate + diglyceride (1-18:0, 2-18:1) | lipid particle | - | TGL4 | -
r_3290_3: TAG lipase (1-18:0, 2-18:1, 3-18:0), lipid particle | triglyceride (1-18:0, 2-18:1, 3-18:0) + H2O -> H+ + stearate + diglyceride (1-18:0, 2-18:1) | lipid particle | - | TGL3 | -
r_3290_4: TAG lipase (1-18:0, 2-18:1, 3-18:0), lipid particle | triglyceride (1-18:0, 2-18:1, 3-18:0) + H2O -> H+ + stearate + diglyceride (1-18:0, 2-18:1) | lipid particle | - | TGL5 | -
r_3289_2: TAG lipase (1-18:0, 2-18:1, 3-16:1), lipid particle | triglyceride (1-18:0, 2-18:1, 3-16:1) + H2O -> H+ + palmitoleate + diglyceride (1-18:0, 2-18:1) | lipid particle | - | TGL4 | -
r_3289_3: TAG lipase (1-18:0, 2-18:1, 3-16:1), lipid particle | triglyceride (1-18:0, 2-18:1, 3-16:1) + H2O -> H+ + palmitoleate + diglyceride (1-18:0, 2-18:1) | lipid particle | - | TGL3 | -
r_3289_4: TAG lipase (1-18:0, 2-18:1, 3-16:1), lipid particle | triglyceride (1-18:0, 2-18:1, 3-16:1) + H2O -> H+ + palmitoleate + diglyceride (1-18:0, 2-18:1) | lipid particle | - | TGL5 | -
r_3288_2: TAG lipase (1-18:0, 2-18:1, 3-16:0), lipid particle | triglyceride (1-18:0, 2-18:1, 3-16:0) + H2O -> H+ + palmitate + diglyceride (1-18:0, 2-18:1) | lipid particle | - | TGL4 | -
r_3288_3: TAG lipase (1-18:0, 2-18:1, 3-16:0), lipid particle | triglyceride (1-18:0, 2-18:1, 3-16:0) + H2O -> H+ + palmitate + diglyceride (1-18:0, 2-18:1) | lipid particle | - | TGL3 | -
r_3288_4: TAG lipase (1-18:0, 2-18:1, 3-16:0), lipid particle | triglyceride (1-18:0, 2-18:1, 3-16:0) + H2O -> H+ + palmitate + diglyceride (1-18:0, 2-18:1) | lipid particle | - | TGL5 | -
r_3291_2: TAG lipase (1-18:0, 2-18:1, 3-18:1), lipid particle | triglyceride (1-18:0, 2-18:1, 3-18:1) + H2O -> H+ + oleate + diglyceride (1-18:0, 2-18:1) | lipid particle | - | TGL4 | -
r_3291_3: TAG lipase (1-18:0, 2-18:1, 3-18:1), lipid particle | triglyceride (1-18:0, 2-18:1, 3-18:1) + H2O -> H+ + oleate + diglyceride (1-18:0, 2-18:1) | lipid particle | - | TGL3 | -
r_3291_4: TAG lipase (1-18:0, 2-18:1, 3-18:1), lipid particle | triglyceride (1-18:0, 2-18:1, 3-18:1) + H2O -> H+ + oleate + diglyceride (1-18:0, 2-18:1) | lipid particle | - | TGL5 | -
r_2430: diacylglycerol acyltransferase (1-18:1, 2-16:1, 3-18:1), lipid particle | oleoyl-CoA + diglyceride (1-18:1, 2-16:1) -> CoA + triglyceride (1-18:1, 2-16:1, 3-18:1) | lipid particle | - | DGA1 | -
r_3279_1: TAG lipase (1-18:1, 2-16:1, 3-18:1), lipid particle | triglyceride (1-18:1, 2-16:1, 3-18:1) + H2O -> H+ + oleate + diglyceride (1-18:1, 2-16:1) | lipid particle | - | LDH1 | -
r_2406: diacylglycerol acyltransferase (1-18:1, 2-16:1, 3-16:0), lipid particle | palmitoyl-CoA + diglyceride (1-18:1, 2-16:1) -> CoA + triglyceride (1-18:1, 2-16:1, 3-16:0) | lipid particle | - | DGA1 | -
r_3276_1: TAG lipase (1-18:1, 2-16:1, 3-16:0), lipid particle | triglyceride (1-18:1, 2-16:1, 3-16:0) + H2O -> H+ + palmitate + diglyceride (1-18:1, 2-16:1) | lipid particle | - | LDH1 | -
r_2414: diacylglycerol acyltransferase (1-18:1, 2-16:1, 3-16:1), lipid particle | palmitoleoyl-CoA(4-) + diglyceride (1-18:1, 2-16:1) -> CoA + triglyceride (1-18:1, 2-16:1, 3-16:1) | lipid particle | - | DGA1 | -
r_3277_1: TAG lipase (1-18:1, 2-16:1, 3-16:1), lipid particle | triglyceride (1-18:1, 2-16:1, 3-16:1) + H2O -> H+ + palmitoleate + diglyceride (1-18:1, 2-16:1) | lipid particle | - | LDH1 | -
r_2422: diacylglycerol acyltransferase (1-18:1, 2-16:1, 3-18:0), lipid particle | stearoyl-CoA + diglyceride (1-18:1, 2-16:1) -> CoA + triglyceride (1-18:1, 2-16:1, 3-18:0) | lipid particle | - | DGA1 | -
r_3278_1: TAG lipase (1-18:1, 2-16:1, 3-18:0), lipid particle | triglyceride (1-18:1, 2-16:1, 3-18:0) + H2O -> H+ + stearate + diglyceride (1-18:1, 2-16:1) | lipid particle | - | LDH1 | -
r_3299: DAG lipase (1-18:1, 2-16:1), lipid particle | diglyceride (1-18:1, 2-16:1) + H2O -> H+ + palmitoleate + 1-monoglyceride (18:1) | lipid particle | - | TGL3 | -
r_3311: MAG lipase (1-18:1), lipid particle | H2O + 1-monoglyceride (18:1) -> H+ + oleate + glycerol | lipid particle | - | YJU3 | -
r_3278_2: TAG lipase (1-18:1, 2-16:1, 3-18:0), lipid particle | triglyceride (1-18:1, 2-16:1, 3-18:0) + H2O -> H+ + stearate + diglyceride (1-18:1, 2-16:1) | lipid particle | - | TGL4 | -
r_3278_3: TAG lipase (1-18:1, 2-16:1, 3-18:0), lipid particle | triglyceride (1-18:1, 2-16:1, 3-18:0) + H2O -> H+ + stearate + diglyceride (1-18:1, 2-16:1) | lipid particle | - | TGL3 | -
r_3278_4: TAG lipase (1-18:1, 2-16:1, 3-18:0), lipid particle | triglyceride (1-18:1, 2-16:1, 3-18:0) + H2O -> H+ + stearate + diglyceride (1-18:1, 2-16:1) | lipid particle | - | TGL5 | -
r_3277_2: TAG lipase (1-18:1, 2-16:1, 3-16:1), lipid particle | triglyceride (1-18:1, 2-16:1, 3-16:1) + H2O -> H+ + palmitoleate + diglyceride (1-18:1, 2-16:1) | lipid particle | - | TGL4 | -
r_3277_3: TAG lipase (1-18:1, 2-16:1, 3-16:1), lipid particle | triglyceride (1-18:1, 2-16:1, 3-16:1) + H2O -> H+ + palmitoleate + diglyceride (1-18:1, 2-16:1) | lipid particle | - | TGL3 | -
r_3277_4: TAG lipase (1-18:1, 2-16:1, 3-16:1), lipid particle | triglyceride (1-18:1, 2-16:1, 3-16:1) + H2O -> H+ + palmitoleate + diglyceride (1-18:1, 2-16:1) | lipid particle | - | TGL5 | -
r_3276_2: TAG lipase (1-18:1, 2-16:1, 3-16:0), lipid particle | triglyceride (1-18:1, 2-16:1, 3-16:0) + H2O -> H+ + palmitate + diglyceride (1-18:1, 2-16:1) | lipid particle | - | TGL4 | -
r_3276_3: TAG lipase (1-18:1, 2-16:1, 3-16:0), lipid particle | triglyceride (1-18:1, 2-16:1, 3-16:0) + H2O -> H+ + palmitate + diglyceride (1-18:1, 2-16:1) | lipid particle | - | TGL3 | -
r_3276_4: TAG lipase (1-18:1, 2-16:1, 3-16:0), lipid particle | triglyceride (1-18:1, 2-16:1, 3-16:0) + H2O -> H+ + palmitate + diglyceride (1-18:1, 2-16:1) | lipid particle | - | TGL5 | -
r_3279_2: TAG lipase (1-18:1, 2-16:1, 3-18:1), lipid particle | triglyceride (1-18:1, 2-16:1, 3-18:1) + H2O -> H+ + oleate + diglyceride (1-18:1, 2-16:1) | lipid particle | - | TGL4 | -
r_3279_3: TAG lipase (1-18:1, 2-16:1, 3-18:1), lipid particle | triglyceride (1-18:1, 2-16:1, 3-18:1) + H2O -> H+ + oleate + diglyceride (1-18:1, 2-16:1) | lipid particle | - | TGL3 | -
r_3279_4: TAG lipase (1-18:1, 2-16:1, 3-18:1), lipid particle | triglyceride (1-18:1, 2-16:1, 3-18:1) + H2O -> H+ + oleate + diglyceride (1-18:1, 2-16:1) | lipid particle | - | TGL5 | -
r_2431: diacylglycerol acyltransferase (1-18:1, 2-18:1, 3-18:1), lipid particle | oleoyl-CoA + diglyceride (1-18:1, 2-18:1) -> CoA + triglyceride (1-18:1, 2-18:1, 3-18:1) | lipid particle | - | DGA1 | -
r_3295_1: TAG lipase (1-18:1, 2-18:1, 3-18:1), lipid particle | triglyceride (1-18:1, 2-18:1, 3-18:1) + H2O -> H+ + oleate + diglyceride (1-18:1, 2-18:1) | lipid particle | - | LDH1 | -
r_2407: diacylglycerol acyltransferase (1-18:1, 2-18:1, 3-16:0), lipid particle | palmitoyl-CoA + diglyceride (1-18:1, 2-18:1) -> CoA + triglyceride (1-18:1, 2-18:1, 3-16:0) | lipid particle | - | DGA1 | -
r_3292_1: TAG lipase (1-18:1, 2-18:1, 3-16:0), lipid particle | triglyceride (1-18:1, 2-18:1, 3-16:0) + H2O -> H+ + palmitate + diglyceride (1-18:1, 2-18:1) | lipid particle | - | LDH1 | -
r_2415: diacylglycerol acyltransferase (1-18:1, 2-18:1, 3-16:1), lipid particle | palmitoleoyl-CoA(4-) + diglyceride (1-18:1, 2-18:1) -> CoA + triglyceride (1-18:1, 2-18:1, 3-16:1) | lipid particle | - | DGA1 | -
r_3293_1: TAG lipase (1-18:1, 2-18:1, 3-16:1), lipid particle | triglyceride (1-18:1, 2-18:1, 3-16:1) + H2O -> H+ + palmitoleate + diglyceride (1-18:1, 2-18:1) | lipid particle | - | LDH1 | -
r_2423: diacylglycerol acyltransferase (1-18:1, 2-18:1, 3-18:0), lipid particle | stearoyl-CoA + diglyceride (1-18:1, 2-18:1) -> CoA + triglyceride (1-18:1, 2-18:1, 3-18:0) | lipid particle | - | DGA1 | -
r_3294_1: TAG lipase (1-18:1, 2-18:1, 3-18:0), lipid particle | triglyceride (1-18:1, 2-18:1, 3-18:0) + H2O -> H+ + stearate + diglyceride (1-18:1, 2-18:1) | lipid particle | - | LDH1 | -
r_3303: DAG lipase (1-18:1, 2-18:1), lipid particle | diglyceride (1-18:1, 2-18:1) + H2O -> H+ + oleate + 1-monoglyceride (18:1) | lipid particle | - | TGL3 | -
r_3294_2: TAG lipase (1-18:1, 2-18:1, 3-18:0), lipid particle | triglyceride (1-18:1, 2-18:1, 3-18:0) + H2O -> H+ + stearate + diglyceride (1-18:1, 2-18:1) | lipid particle | - | TGL4 | -
r_3294_3: TAG lipase (1-18:1, 2-18:1, 3-18:0), lipid particle | triglyceride (1-18:1, 2-18:1, 3-18:0) + H2O -> H+ + stearate + diglyceride (1-18:1, 2-18:1) | lipid particle | - | TGL3 | -
r_3294_4: TAG lipase (1-18:1, 2-18:1, 3-18:0), lipid particle | triglyceride (1-18:1, 2-18:1, 3-18:0) + H2O -> H+ + stearate + diglyceride (1-18:1, 2-18:1) | lipid particle | - | TGL5 | -
r_3293_2: TAG lipase (1-18:1, 2-18:1, 3-16:1), lipid particle | triglyceride (1-18:1, 2-18:1, 3-16:1) + H2O -> H+ + palmitoleate + diglyceride (1-18:1, 2-18:1) | lipid particle | - | TGL4 | -
r_3293_3: TAG lipase (1-18:1, 2-18:1, 3-16:1), lipid particle | triglyceride (1-18:1, 2-18:1, 3-16:1) + H2O -> H+ + palmitoleate + diglyceride (1-18:1, 2-18:1) | lipid particle | - | TGL3 | -
r_3293_4: TAG lipase (1-18:1, 2-18:1, 3-16:1), lipid particle | triglyceride (1-18:1, 2-18:1, 3-16:1) + H2O -> H+ + palmitoleate + diglyceride (1-18:1, 2-18:1) | lipid particle | - | TGL5 | -
r_3292_2: TAG lipase (1-18:1, 2-18:1, 3-16:0), lipid particle | triglyceride (1-18:1, 2-18:1, 3-16:0) + H2O -> H+ + palmitate + diglyceride (1-18:1, 2-18:1) | lipid particle | - | TGL4 | -
r_3292_3: TAG lipase (1-18:1, 2-18:1, 3-16:0), lipid particle | triglyceride (1-18:1, 2-18:1, 3-16:0) + H2O -> H+ + palmitate + diglyceride (1-18:1, 2-18:1) | lipid particle | - | TGL3 | -
r_3292_4: TAG lipase (1-18:1, 2-18:1, 3-16:0), lipid particle | triglyceride (1-18:1, 2-18:1, 3-16:0) + H2O -> H+ + palmitate + diglyceride (1-18:1, 2-18:1) | lipid particle | - | TGL5 | -
r_3295_2: TAG lipase (1-18:1, 2-18:1, 3-18:1), lipid particle | triglyceride (1-18:1, 2-18:1, 3-18:1) + H2O -> H+ + oleate + diglyceride (1-18:1, 2-18:1) | lipid particle | - | TGL4 | -
r_3295_3: TAG lipase (1-18:1, 2-18:1, 3-18:1), lipid particle | triglyceride (1-18:1, 2-18:1, 3-18:1) + H2O -> H+ + oleate + diglyceride (1-18:1, 2-18:1) | lipid particle | - | TGL3 | -
r_3295_4: TAG lipase (1-18:1, 2-18:1, 3-18:1), lipid particle | triglyceride (1-18:1, 2-18:1, 3-18:1) + H2O -> H+ + oleate + diglyceride (1-18:1, 2-18:1) | lipid particle | - | TGL5 | -
r_3312: lysoPE (1-16:0) oleoyl-CoA acyltransferase, lipid particle | oleoyl-CoA + 1-acylglycerophosphoethanolamine (16:0) -> CoA + phosphatidylethanolamine (1-16:0, 2-18:1) | lipid particle | - | TGL3 | -
r_3328: PE phospholipase A2 (1-16:0, 2-18:1), lipid particle | H2O + phosphatidylethanolamine (1-16:0, 2-18:1) -> H+ + oleate + 1-acylglycerophosphoethanolamine (16:0) | lipid particle | - | TGL4 | -
r_3313: lysoPE (1-16:1) oleoyl-CoA acyltransferase, lipid particle | oleoyl-CoA + 1-acylglycerophosphoethanolamine (16:1) -> CoA + phosphatidylethanolamine (1-16:1, 2-18:1) | lipid particle | - | TGL3 | -
r_3329: PE phospholipase A2 (1-16:1, 2-18:1), lipid particle | H2O + phosphatidylethanolamine (1-16:1, 2-18:1) -> H+ + oleate + 1-acylglycerophosphoethanolamine (16:1) | lipid particle | - | TGL4 | -
r_3314: lysoPE (1-18:0) oleoyl-CoA acyltransferase, lipid particle | oleoyl-CoA + 1-acylglycerophosphoethanolamine (18:0) -> CoA + phosphatidylethanolamine (1-18:0, 2-18:1) | lipid particle | - | TGL3 | -
r_3330: PE phospholipase A2 (1-18:0, 2-18:1), lipid particle | H2O + phosphatidylethanolamine (1-18:0, 2-18:1) -> H+ + oleate + 1-acylglycerophosphoethanolamine (18:0) | lipid particle | - | TGL4 | -
r_3315: lysoPE (1-18:1) oleoyl-CoA acyltransferase, lipid particle | oleoyl-CoA + 1-acylglycerophosphoethanolamine (18:1) -> CoA + phosphatidylethanolamine (1-18:1, 2-18:1) | lipid particle | - | TGL3 | -
r_3331: PE phospholipase A2 (1-18:1, 2-18:1), lipid particle | H2O + phosphatidylethanolamine (1-18:1, 2-18:1) -> H+ + oleate + 1-acylglycerophosphoethanolamine (18:1) | lipid particle | - | TGL4 | -
r_3296: DAG lipase (1-16:0, 2-16:1), lipid particle | diglyceride (1-16:0, 2-16:1) + H2O -> H+ + palmitoleate + 1-monoglyceride (16:0) | lipid particle | - | TGL3 | -
r_3267_2: TAG lipase (1-16:0, 2-16:1, 3-18:1), lipid particle | triglyceride (1-16:0, 2-16:1, 3-18:1) + H2O -> H+ + oleate + diglyceride (1-16:0, 2-16:1) | lipid particle | - | TGL4 | -
r_3267_3: TAG lipase (1-16:0, 2-16:1, 3-18:1), lipid particle | triglyceride (1-16:0, 2-16:1, 3-18:1) + H2O -> H+ + oleate + diglyceride (1-16:0, 2-16:1) | lipid particle | - | TGL3 | -